Pathway: Cysteine and methionine metabolism - Chlamydia trachomatis F/SWFPminus
KEGG pathway ctfw00270
Organism: Chlamydia trachomatis F/SWFPminus (Prokaryotes > Bacteria > Chlamydiota > Chlamydia)
Derived from the reference map by orthology, which does not show that the pathway is active here.
Class: Metabolism > Amino acid metabolism

[Reactions]
5'-Methylthioadenosine => S-Methyl-5-thio-D-ribose 1-phosphate. 5'-Methylthioadenosine + Orthophosphate <=> Adenine + S-Methyl-5-thio-D-ribose 1-phosphate (R01402, EC 2.4.2.28). Catalysed by purine-nucleoside/S-methyl-5'-thioadenosine phosphorylase / adenosine deaminase: SWFP_0601.
L-Aspartate => 4-Phospho-L-aspartate. ATP + L-Aspartate <=> ADP + 4-Phospho-L-aspartate (R00480, EC 2.7.2.4). Catalysed by aspartate kinase: lysC (SWFP_3901).
4-Phospho-L-aspartate => L-Aspartate 4-semialdehyde. L-Aspartate 4-semialdehyde + Orthophosphate + NADP+ <=> 4-Phospho-L-aspartate + NADPH + H+ (R02291, EC 1.2.1.11). Catalysed by aspartate-semialdehyde dehydrogenase: asd (SWFP_3911).
3-Sulfino-L-alanine => 3-Sulfinylpyruvate. 3-Sulfino-L-alanine + 2-Oxoglutarate <=> 3-Sulfinylpyruvate + L-Glutamate (R02619, EC 2.6.1.1). Catalysed by aspartate aminotransferase: aspC (SWFP_6901).
L-Cysteine <=> Mercaptopyruvate. L-Cysteine + 2-Oxoglutarate <=> Mercaptopyruvate + Glutamate (R00896, EC 2.6.1.1). Catalysed by aspartate aminotransferase: aspC.
L-Cysteate <=> 3-Sulfopyruvate. L-Cysteate + 2-Oxoglutarate <=> 3-Sulfopyruvate + L-Glutamate (R02433, EC 2.6.1.1). Catalysed by aspartate aminotransferase: aspC.
(2R)-3-Sulfolactate <=> 3-Sulfopyruvate. (2R)-3-Sulfolactate + NAD+ <=> 3-Sulfopyruvate + NADH + H+ (R07136, EC 1.1.1.37). Catalysed by malate dehydrogenase: mdhC (SWFP_4041).
